ChargeInt (egreen18/LrGG_GEM): Reactions with no subsystem
Organism: an organism or community that the file does not name
15 reactions and 8 genes.

- L-Serine + L-Homocysteine -> H2O + L Cystathionine in the cytosol. Cystathionine b synthase, no gene assigned.
- H2O + L Cystathionine -> Ammonium + 2-Oxobutanoate + L-Cysteine in the cytosol. Cystathionine g lyase, encoded by lcl_NC_013198_1_prot_WP_014569171_1_557.
- S-Sulfo-L-cysteine + 2 Reduced glutathione <-> H+ + Sulfite + L-Cysteine + Oxidized glutathione in the cytosol. SCYSSL, no gene assigned. MetaNetX (MNX) Equation: MNXR84176
- 0.000215957 10-Formyltetrahydrofolate + 52.4155 ATP + 0.254849 L-Glutamate + 47.0666 H2O + 0.00177318 NAD+ + 0.000557809 CoA + 0.000432883 NADP+ + 0.208303 GTP + 0.000215957 S-Adenosyl-L-methionine + 0.436303 L-Leucine + 0.233442 L-Aspartate + 0.000215957 FAD + 0.497466 L-Alanine + 0.00504062 Chloride + 0.000215957 Riboflavin + 0.254849 L-Glutamine + 0.0886878 L-Cysteine + 0.208977 L-Serine + 0.245675 L-Threonine + 0.0917461 L-Histidine + 0.000215957 Thiamine diphosphate + 0.129292 CTP + 0.0253397 DATP + 0.0261638 DGTP + 0.59329 Glycine + 0.148832 L-Methionine + 0.000215957 5,6,7,8-Tetrahydrofolate + 0.233442 L-Asparagine + 0.000215957 Pyridoxal 5'-phosphate + 0.286451 L-Arginine + 9.68419e-05 Menaquinol 8 + 0.214074 L-Proline + 0.332324 L-Lysine + 0.00650293 Fe2+ + 0.179414 L-Phenylalanine + 0.004201 Sulfate + 0.189029 Potassium + 0.281354 L-Isoleucine + 0.000686609 Cu2+ + 0.00504062 Calcium + 0.00840103 Magnesium + 0.000669178 Mn2+ + 9.68419e-05 Co2+ + 0.000330231 Zinc + 0.00756142 Fe3+ + 0.139553 UTP + 0.0261638 DCTP + 0.000215957 5,10-Methylenetetrahydrofolate + 0.0253397 DTTP + 0.0550478 L-Tryptophan + 0.409798 L-Valine + 0.133541 L-Tyrosine + 0.0968419 Undecaprenyl-diphospho-N-acetylmuramoyl-(N-acetylglucosamine)-L-ala-D-glu-meso-2,6-diaminopimeloyl-D-ala-D-ala -> 52.2462 ADP + 52.242 Phosphate + 52.2462 H+ + 0.749462 Diphosphate in the cytosol. Biomass reaction, no gene assigned.
- NADP+ + Reduced FMN -> H+ + NADPH + FMN in the cytosol. NAD(P)H-flavin oxidoreductase (EC 1.5.1.39), encoded by lcl_NC_013198_1_prot_WP_014569515_1_1127. RHEA: 21624;21625;21626;21627
BioCyc: META:FMNREDUCT-RXN;META:RXN-12444
MetaNetX (MNX) Equation: MNXR68997
KEGG Reaction: R05706
- H+ + NADPH + Flavodoxin (oxidized) - obsolete -> NADP+ + Flavodoxin (reduced) - obsolete in the cytosol. Flavodoxin reductase (NADPH) (EC 1.19.1.1, 1.19.1.), no gene assigned. MetaNetX (MNX) Equation: MNXR31380
- 2 Reduced glutathione + Glutaredoxin (oxidized) -> Oxidized glutathione + Glutaredoxin (reduced) in the cytosol. Glutaredoxin reductase (EC 1.8.4.2), no gene assigned. MetaNetX (MNX) Equation: MNXR83065
- 5-Formamido-1-(5-phospho-D-ribosyl)imidazole-4-carboxamide -> H2O + IMP in the cytosol. IMP cyclohydrolase (EC 3.5.4.10), encoded by lcl_NC_013198_1_prot_WP_005689845_1_1767. BioCyc: META:IMPCYCLOHYDROLASE-RXN
BioPath Reaction: RXN00218
MetaNetX (MNX) Equation: MNXR3099
KEGG Reaction: R01127
RHEA: 18445;18446;18447;18448
UniPathway Reaction: UCR01127;UER00135
- CTP + 3-Deoxy-D-manno-2-octulosonate -> Diphosphate + CMP-3-deoxy-D-manno-octulosonate in the cytosol. R_KDOCT (EC 2.7.7.38), no gene assigned. BioCyc: META:CPM-KDOSYNTH-RXN
KEGG Reaction: R03351
UniPathway Reaction: UCR03351;UER00476
MetaNetX (MNX) Equation: MNXR69298
- NAD+ + CoA + 2R 2 Methyl 3 oxopropanoate -> NADH + CO2 + Propanoyl-CoA in the cytosol. Methylmalonate semialdehyde dehydrogenase, encoded by lcl_NC_013198_1_prot_WP_005690034_1_267.
- Diphosphate + Nicotinate D-ribonucleotide <-> H+ + 5-Phospho-alpha-D-ribose 1-diphosphate + Nicotinate in the cytosol. Nicotinate phosphoribosyltransferase, encoded by lcl_NC_013198_1_prot_WP_029944041_1_1821.
- 3-Phospho-D-glycerate <-> D-Glycerate 2-phosphate in the cytosol. Phosphoglycerate mutase (EC 5.4.2.12), encoded by lcl_NC_013198_1_prot_WP_005687299_1_1939. BioCyc: META:3PGAREARR-RXN;META:RXN-15513
BioPath Reaction: RXN00422
MetaNetX (MNX) Equation: MNXR4195
KEGG Reaction: R01518
RHEA: 15901;15902;15903;15904
UniPathway Reaction: UCR01518;UER00186
- CoA + Pyruvate + Ferredoxin (oxidized form 4:2) <-> H+ + CO2 + Acetyl-CoA + Ferredoxin (reduced form 4:2) in the cytosol. Pyruvate synthase, no gene assigned. MetaNetX (MNX) Equation: MNXR83963
- H2O + Acetyl-CoA + Acetoacetyl-CoA -> H+ + CoA + Hydroxymethylglutaryl CoA C27H39N7O20P3S in the cytosol. Hydroxymethylglutaryl CoA synthase (ir) (EC 2.3.3.10), encoded by lcl_NC_013198_1_prot_WP_014569780_1_1797. BioCyc: META:HYDROXYMETHYLGLUTARYL-COA-SYNTHASE-RXN
BioPath Reaction: RXN00820
MetaNetX (MNX) Equation: MNXR2982
KEGG Reaction: R01978
RHEA: 10188;10189;10190;10191
UniPathway Reaction: UCR01978;UER00102
- 2 H+ + 2 NADPH + Hydroxymethylglutaryl CoA C27H39N7O20P3S -> CoA + 2 NADP+ + R Mevalonate in the cytosol. Hydroxymethylglutaryl CoA reductase (ir) (EC 1.1.1.34), encoded by lcl_NC_013198_1_prot_WP_014569781_1_1798. BioCyc: META:1.1.1.34-RXN
BioPath Reaction: RXN00349
MetaNetX (MNX) Equation: MNXR2981
KEGG Reaction: R02082
RHEA: 15989;15990;15991;15992
UniPathway Reaction: UCR02082;UER00103

Genes: lcl_NC_013198_1_prot_WP_014569171_1_557, lcl_NC_013198_1_prot_WP_014569515_1_1127, lcl_NC_013198_1_prot_WP_014569781_1_1798, lcl_NC_013198_1_prot_WP_014569780_1_1797, lcl_NC_013198_1_prot_WP_005689845_1_1767, lcl_NC_013198_1_prot_WP_005690034_1_267, lcl_NC_013198_1_prot_WP_029944041_1_1821, lcl_NC_013198_1_prot_WP_005687299_1_1939